Glycine and Serine Metabolism in an organism or community that the file does not name
Subsystem of SRR9220502.asm1 (Gibbons-Lab/2021_microbiome_course_data), a genome-scale metabolic model of an organism or community that the file does not name. It holds 17 reactions and 29 genes.
The model file names no subsystems; reactions are grouped by the subsystem or pathway that their identifiers have in BiGG, VMH, KEGG or MetaCyc, so a group may be only a fragment of its pathway.

- 4-Hydroxy-L-threonine ⇌ Glycolaldehyde + Glycine in the cytosol. 4-hydroxy-L-threonine aldolase, encoded by k141_54_13.
- L-Serine + 5,6,7,8-Tetrahydrofolate ⇌ Glycine + H2O + 5,10-Methylenetetrahydrofolate in the cytosol. Glycine hydroxymethyltransferase, reversible (EC 2.1.2.1), encoded by k141_116_289 or k141_18_35.
- Acetyl-CoA + Glycine ⇌ L-2-Amino-3-oxobutanoate + CoA in the cytosol. Glycine C-acetyltransferase (EC 2.3.1.29, 2.3.1.37), encoded by k141_94_68.
- (S)-2-Hydroxyglutarate + NAD+ ⇌ 2-Oxoglutarate + H+ + NADH in the cytosol. (S)-alpha-hydroxyglutarate dehydrogenase (EC 1.1.1.272, 1.1.1.399), encoded by k141_35_244.
- NADP+ + D-Serine ⇌ 2-Aminomalonate semialdehyde + H+ + NADPH in the cytosol. D-serine dehydrogenase, encoded by k141_31_8.
- NADP+ + L-Serine ⇌ 2-Aminomalonate semialdehyde + H+ + NADPH in the cytosol. L-serine dehydrogenase (EC 1.1.1.276), encoded by k141_31_8.
- ATP + (R)-Glycerate → D-Glycerate 2-phosphate + ADP + H+ in the cytosol. Glycerate kinase (EC 2.7.1.165, 2.7.1.31), encoded by k141_35_394 or k141_35_8 or k141_69_33.
- L-Aspartate 4-semialdehyde + H+ + NADH → L-Homoserine + NAD+ in the cytosol. Homoserine dehydrogenase  NADH   irreversible (EC 1.1.1.3), encoded by k141_81_73.
- 3-Phospho-D-glycerate + NAD+ → 3-Phosphohydroxypyruvate + H+ + NADH in the cytosol. Phosphoglycerate dehydrogenase (EC 1.1.1.95), encoded by k141_116_70 or k141_35_244 or k141_94_132.
- 3-Phosphohydroxypyruvate + L-Glutamate → 2-Oxoglutarate + O-Phospho-L-serine in the cytosol. Phosphoserine transaminase (EC 2.6.1.52), encoded by k141_80_40.
- H2O + O-Phospho-L-serine → Phosphate + L-Serine in the cytosol. Phosphoserine phosphatase (L-serine) (EC 3.1.3.3), encoded by k141_108_10 or k141_25_140.
- L-Serine → Ammonium + Pyruvate in the cytosol. L-serine deaminase (EC 4.3.1.15, 4.3.1.17, 4.3.1.19), encoded by k141_30_158 or k141_35_12 or k141_35_17 or k141_35_371 or k141_39_25 or k141_49_48 or (k141_30_158 and k141_35_371).
- H2O + O-Phospho-L-serine → Phosphate + L-Serine in the periplasm. Phospho-L-serine phosphatase (periplasmic) (EC 3.1.3.3), encoded by k141_123_50 or k141_127_113.
- H2O + O2 + Sarcosine → Formaldehyde + Glycine + Hydrogen peroxide in the cytosol. Sarcosine oxidase (EC 1.5.3.1), encoded by k141_118_123 or k141_18_32.
- D-Serine → Ammonium + Pyruvate in the cytosol. D-serine deaminase (EC 4.3.1.18), encoded by k141_116_102 or k141_30_158.
- (S)-2-Hydroxyglutarate + O2 → 2-Oxoglutarate + Hydrogen peroxide in the cytosol. S-2-hydroxyglutarate oxidase, encoded by k141_35_508.
- NAD+ + L-Threonine → L-2-Amino-3-oxobutanoate + H+ + NADH in the cytosol. L-threonine dehydrogenase (EC 1.1.1.103), encoded by k141_94_69 or k141_94_95.